Model Exported from COBRA Toolbox (emilpaulitz/PCM): MetaCyc:L-proline biosynthesis I (from L-glutamate)
Organism: Arabidopsis thaliana
3 reactions and 2 genes.

1. ATP:L-glutamate 5-phosphotransferase, EC 2.7.2.11
   Adenosine 5-triphosphate + Glutamate + 2 H+, proton => Adenosine 5-diphosphate + L-gamma-glutamyl  (chloroplast)
   Genes: P5CS1 or P5CS2

2. L-glutamate-5-semialdehyde:NADP+ 5-oxidoreductase (phosphorylating), EC 1.2.1.41
   Nicotinamide adenine dinucleotide phosphate - reduced + L-gamma-glutamyl => Nicotinamide adenine dinucleotide phosphate + Orthophosphate + H+, proton + L-glutamic  (chloroplast)
   Genes: P5CS1 or P5CS2

3. (spontaneous)
   L-glutamic <=> H2O, water + H+, proton + (S)-1-pyrroline-5-carboxylate  (chloroplast)